Cardiolipin Biosynthesis CL(22:5(4Z,7Z,10Z,13Z,16Z)/20:4(5Z,8Z,11Z,14Z)/22:6(4Z,7Z,10Z,13Z,16Z,19Z)/16:1(9Z)) (SMP0250998)

Organism: Homo sapiens
Category: Metabolite Pathway / Metabolic

Description:
Cardiolipin (CL) is an important component of the inner mitochondrial membrane where it constitutes about 20% of the total lipid composition. It is essential for the optimal function of numerous enzymes that are involved in mitochondrial energy metabolism (Wikipedia). Cardiolipin biosynthesis occurs mainly in the mitochondria, but there also exists an alternative synthesis route for CDP-diacylglycerol that takes place in the endoplasmic reticulum. This second route may supplement this pathway. All membrane-localized enzymes are coloured dark green in the image. First, dihydroxyacetone phosphate (or glycerone phosphate) from glycolysis is used by the cytosolic enzyme glycerol-3-phosphate dehydrogenase [NAD(+)] to synthesize sn-glycerol 3-phosphate. Second, the mitochondrial outer membrane enzyme glycerol-3-phosphate acyltransferase esterifies an acyl-group to the sn-1 position of sn-glycerol 3-phosphate to form 1-acyl-sn-glycerol 3-phosphate (lysophosphatidic acid or LPA). Third, the enzyme 1-acyl-sn-glycerol-3-phosphate acyltransferase converts LPA into phosphatidic acid (PA or 1,2-diacyl-sn-glycerol 3-phosphate) by esterifying an acyl-group to the sn-2 position of the glycerol backbone. PA is then transferred to the inner mitochondrial membrane to continue cardiolipin synthesis. Fourth, magnesium-dependent phosphatidate cytidylyltransferase catalyzes the conversion of PA into CDP-diacylglycerol. Fifth, CDP-diacylglycerol--glycerol-3-phosphate 3-phosphatidyltransferase synthesizes phosphatidylglycerophosphate (PGP). Sixth, phosphatidylglycerophosphatase and protein-tyrosine phosphatase dephosphorylates PGP to form phosphatidylglycerol (PG). Last, cardiolipin synthase catalyzes the synthesis of cardiolipin by transferring a phosphatidyl group from a second CDP-diacylglycerol to PG. It requires a divalent metal cation cofactor.

Reactions among these elements:
1. Dihydroxyacetone phosphate + NADH => Glycerol 3-phosphate + NAD; enzyme: Glycerol-3-phosphate dehydrogenase [NAD(+)], cytoplasmic (GPD1)
2. Osbondoyl-CoA + Glycerol 3-phosphate => Coenzyme A + LysoPA(22:5(4Z,7Z,10Z,13Z,16Z)/0:0); enzyme: Glycerol-3-phosphate acyltransferase (GPAM)
3. LysoPA(22:5(4Z,7Z,10Z,13Z,16Z)/0:0) + Arachidonyl-CoA => PA(22:5(4Z,7Z,10Z,13Z,16Z)/20:4(5Z,8Z,11Z,14Z)) + Coenzyme A; enzyme: 1-Acyl-sn-glycerol-3-phosphate acyltransferase epsilon (AGPAT5)
4. Cytidine triphosphate + PA(22:5(4Z,7Z,10Z,13Z,16Z)/20:4(5Z,8Z,11Z,14Z)) => Pyrophosphate + CDP-DG(22:5(4Z,7Z,10Z,13Z,16Z)/20:4(5Z,8Z,11Z,14Z)); enzyme: Phosphatidate cytidylyltransferase 2 (CDS2)
5. CDP-DG(22:5(4Z,7Z,10Z,13Z,16Z)/20:4(5Z,8Z,11Z,14Z)) + Glycerol 3-phosphate => PGP(22:5(4Z,7Z,10Z,13Z,16Z)/20:4(5Z,8Z,11Z,14Z)) + Cytidine monophosphate; enzyme: CDP-diacylglycerol--glycerol-3-phosphate 3-phosphatidyltransferase, mitochondrial (PGS1)

Proteins:
Glycerol-3-phosphate dehydrogenase [NAD(+)], cytoplasmic (GPD1, P21695); 1-Acyl-sn-glycerol-3-phosphate acyltransferase epsilon (AGPAT5, Q9NUQ2); Phosphatidate cytidylyltransferase 2 (CDS2, O95674); CDP-diacylglycerol--glycerol-3-phosphate 3-phosphatidyltransferase, mitochondrial (PGS1, Q32NB8); Phosphatidylglycerophosphatase and protein-tyrosine phosphatase 1 (PTPMT1, Q8WUK0); Cardiolipin synthase (CRLS1, Q9UJA2); Glycerol-3-phosphate acyltransferase

Genes in the diagram:
GPAM

Metabolites:
Arachidonyl-CoA; CDP-DG(22:5(4Z,7Z,10Z,13Z,16Z)/20:4(5Z,8Z,11Z,14Z)); CDP-DG(22:6(4Z,7Z,10Z,13Z,16Z,19Z)/16:1(9Z)); Coenzyme A; Cytidine monophosphate; Cytidine triphosphate; Dihydroxyacetone phosphate; Glycerol 3-phosphate; Hydrogen Ion; LysoPA(22:5(4Z,7Z,10Z,13Z,16Z)/0:0); NAD; NADH; Osbondoyl-CoA; PA(22:5(4Z,7Z,10Z,13Z,16Z)/20:4(5Z,8Z,11Z,14Z)); PG(16:0/16:0); PGP(22:5(4Z,7Z,10Z,13Z,16Z)/20:4(5Z,8Z,11Z,14Z)); Phosphate; Pyrophosphate; Water

References:
PMID 16678169, PMID 21173190, PMID 22409430, PMID 16460752, PMID 24549054, PMID 7772607, PMID 14702039, PMID 17974005